Transport in an organism or community that the file does not name (part 36 of 47)
Subsystem of consensus_com (YunliEricHsieh/IMIC), a genome-scale metabolic model of an organism or community that the file does not name. It holds 9948 reactions and 4651 genes.
The model file names no subsystems; reactions are grouped by the subsystem or pathway that their identifiers have in BiGG, VMH, KEGG or MetaCyc, so a group may be only a fragment of its pathway.

7245. MNXR101804_e8
   Sodium [extracellular space] => MNXM27 [cytosol_8]
   Genes: HLX50_23970

7246. MNXR101950_e8
   Ammonium [extracellular space] => MNXM729302 [cytosol_8]
   Genes: HLX50_04530

7247. MNXR101953_e8
   H+ [extracellular space] + Ammonium [extracellular space] => MNXM1 [cytosol_8] + MNXM729302 [cytosol_8]
   Genes: HLX50_04530

7248. MNXR101972_e8
   NMN [extracellular space] => MNXM355 [cytosol_8]

7249. MNXR102142_e8
   H+ [extracellular space] + Octadecanoate (n-C18:0) [extracellular space] => MNXM1 [cytosol_8] + MNXM236 [cytosol_8]
   Genes: HLX50_20280

7250. MNXR102846_e8
   MNXM2555 [extracellular space] => MNXM2555 [cytosol_8]

7251. MNXR102872_e8
   H+ [extracellular space] + Phosphate [extracellular space] => MNXM1 [cytosol_8] + MNXM9 [cytosol_8]
   Genes: HLX50_06470 or HLX50_22805

7252. MNXR102874_e8
   3 Sodium [extracellular space] + Phosphate [extracellular space] => MNXM9 [cytosol_8] + 3 MNXM27 [cytosol_8]
   Genes: HLX50_07650

7253. MNXR103388_e8
   P-methyltoluene [extracellular space] => MNXM3685 [cytosol_8]

7254. MNXR104393_e8
   H+ [extracellular space] + MNXM602 [extracellular space] => MNXM1 [cytosol_8] + MNXM602 [cytosol_8]
   Genes: HLX50_03790

7255. MNXR157160_e8
   2 4 6 Trinitrotoluene [extracellular space] => MNXM1094296 [cytosol_8]

7256. MNXR102849_e8
   Sodium [extracellular space] + Phosphate [extracellular space] => MNXM9 [cytosol_8] + MNXM27 [cytosol_8]
   Genes: HLX50_03415 or HLX50_19365

7257. MNXR137050_c8
   H+ [extracellular space] + MNXM1105684 [cytosol_8] => D-Glucosamine [extracellular space] + MNXM1 [cytosol_8]
   Genes: HLX50_12750

7258. MNXR102090_c8
   O2 [extracellular space] => MNXM735438 [cytosol_8]

7259. MNXR98641_e8_r
   H2O [cytosol_8] => H2O [extracellular space]
   Genes: none (spontaneous)

7260. MNXR98640_c8_r
   Hydrogen peroxide [extracellular space] => MNXM732620 [cytosol_8]

7261. MNXR98640_c8
   MNXM732620 [cytosol_8] => Hydrogen peroxide [extracellular space]

7262. export_MNXM732620_8
   MNXM732620 [cytosol_8] => Hydrogen peroxide [extracellular space]

7263. export_MNXM291_8
   MNXM291 [cytosol_8] => Oxalate [extracellular space]

7264. export_MNXM371_8
   MNXM371 [cytosol_8] => MNXM371 [extracellular space]

7265. export_MNXM39_8
   MNXM39 [cytosol_8] => Formate [extracellular space]

7266. MNXR94675_e12
   MNXM4939 [extracellular space] => MNXM4939 [cytosol_12]

7267. MNXR94676_e12
   1,2-Diacyl-sn-glycerol (ditetradecanoyl, n-C14:0) [extracellular space] => MNXM2902 [cytosol_12]

7268. MNXR94677_e12
   MNXM4940 [extracellular space] => MNXM4940 [cytosol_12]

7269. MNXR94678_e12
   1,2-Diacyl-sn-glycerol (dihexadecanoyl, n-C16:0) [extracellular space] => MNXM3132 [cytosol_12]

7270. MNXR94679_e12
   MNXM3774 [extracellular space] => MNXM3774 [cytosol_12]

7271. MNXR94680_e12
   1,2-Diacyl-sn-glycerol (dioctadecanoyl, n-C18:0) [extracellular space] => MNXM4217 [cytosol_12]

7272. MNXR94681_e12
   1,2-Diacyl-sn-glycerol (dioctadec-11-enoyl, n-C18:1) [extracellular space] => MNXM3775 [cytosol_12]

7273. MNXR153845_e12
   H+ [extracellular space] + 2,5-diketo-D-gluconate [extracellular space] => MNXM1 [cytosol_12] + MNXM936 [cytosol_12]

7274. MNXR94750_e12
   MNXM34808 [extracellular space] => MNXM34808 [cytosol_12]

7275. MNXR94752_e12
   MNXM3447 [extracellular space] => MNXM3447 [cytosol_12]

7276. MNXR94754_e12
   2-Acyl-sn-glycero-3-phosphoethanolamine (n-C16:1) [extracellular space] => MNXM3448 [cytosol_12]

7277. MNXR94764_e12
   MNXM3450 [extracellular space] => MNXM3450 [cytosol_12]

7278. MNXR94765_e12
   MNXM34739 [extracellular space] => MNXM34739 [cytosol_12]

7279. MNXR94766_e12
   MNXM3452 [extracellular space] => MNXM3452 [cytosol_12]

7280. MNXR94767_e12
   2-Acyl-sn-glycero-3-phosphoglycerol (n-C16:0) [extracellular space] => MNXM34740 [cytosol_12]

7281. MNXR94768_e12
   2-Acyl-sn-glycero-3-phosphoglycerol (n-C16:1) [extracellular space] => MNXM3453 [cytosol_12]

7282. MNXR94769_e12
   2-Acyl-sn-glycero-3-phosphoglycerol (n-C18:0) [extracellular space] => MNXM729358 [cytosol_12]

7283. MNXR94770_e12
   2-Acyl-sn-glycero-3-phosphoglycerol (n-C18:1) [extracellular space] => MNXM3455 [cytosol_12]

7284. MNXR154179_e12
   H+ [extracellular space] + MNXM1092497 [extracellular space] => MNXM1 [cytosol_12] + MNXM1092497 [cytosol_12]
   Genes: HLV32_RS04845 or HLV32_RS11605

7285. MNXR95189_e12
   H+ [extracellular space] + MNXM1018 [extracellular space] => MNXM1 [cytosol_12] + MNXM1018 [cytosol_12]

7286. MNXR190113_e12
   H+ [extracellular space] + MNXM1106047 [extracellular space] => MNXM1 [cytosol_12] + MNXM1106047 [cytosol_12]
   Genes: HLV32_RS04590

7287. MNXR95496_e12
   MNXM4428 [extracellular space] => MNXM4428 [cytosol_12]

7288. MNXR152903_e12
   H+ [extracellular space] + N-Acetyl-D-glucosamine(anhydrous)N-Acetylmuramyl-tetrapeptide [extracellular space] => MNXM1 [cytosol_12] + MNXM739017 [cytosol_12]

7289. MNXR96071_e12
   Sodium [extracellular space] + MNXM739275 [cytosol_12] => Arsenite [extracellular space] + MNXM27 [cytosol_12]
   Genes: HLV32_RS02355

7290. MNXR96810_e12
   CO2 [extracellular space] => MNXM13 [cytosol_12]
   Genes: none (spontaneous)

7291. MNXR96929_e12
   H+ [extracellular space] + Cytosine [extracellular space] => MNXM1 [cytosol_12] + MNXM761 [cytosol_12]
   Genes: HLV32_RS06980

7292. MNXR97209_e12
   H+ [extracellular space] + Deoxycytidine [extracellular space] => MNXM1 [cytosol_12] + MNXM704 [cytosol_12]
   Genes: HLV32_RS11280

7293. MNXR97210_e12
   H+ [extracellular space] + Dodecanoate (n-C12:0) [extracellular space] => MNXM1 [cytosol_12] + MNXM402 [cytosol_12]

7294. MNXR138207_e12
   H+ [extracellular space] + MNXM440 [extracellular space] => MNXM1 [cytosol_12] + MNXM440 [cytosol_12]

7295. MNXR153320_e12
   H+ [extracellular space] + MNXM737241 [extracellular space] => MNXM1 [cytosol_12] + MNXM737241 [cytosol_12]

7296. MNXR155818_e12
   MNXM1108056 [cytosol_12] => MNXM1108056 [extracellular space]

7297. MNXR97465_e12
   H+ [extracellular space] + MNXM935 [extracellular space] => MNXM1 [cytosol_12] + MNXM935 [cytosol_12]
   Genes: HLV32_RS11280

7298. MNXR142736_e12
   MNXM736134 [cytosol_12] => 5'-deoxyribose [extracellular space]

7299. MNXR153730_e12
   H+ [extracellular space] + D-Galactonate [extracellular space] => MNXM1 [cytosol_12] + MNXM1734 [cytosol_12]
   Genes: HLV32_RS12430

7300. MNXR178648_e12
   H+ [extracellular space] + Beta D-Galactose [extracellular space] => MNXM1 [cytosol_12] + MNXM112 [cytosol_12]
   Genes: HLV32_RS04590

7301. MNXR157750_e12
   H+ [extracellular space] + Alpha D-glucose [extracellular space] => MNXM1 [cytosol_12] + MNXM1105027 [cytosol_12]
   Genes: HLV32_RS04590

7302. MNXR188127_e12
   H+ [extracellular space] + D-Glucuronate [extracellular space] => MNXM1 [cytosol_12] + MNXM1105765 [cytosol_12]
   Genes: HLV32_RS11045

7303. MNXR98641_e12
   H2O [extracellular space] => H2O [cytosol_12]
   Genes: none (spontaneous)

7304. MNXR191962_e12
   H+ [extracellular space] + Hypoxanthine [extracellular space] => MNXM1 [cytosol_12] + MNXM732487 [cytosol_12]
   Genes: HLV32_RS08985

7305. MNXR101091_e12
   H+ [extracellular space] + MNXM729132 [extracellular space] => MNXM1 [cytosol_12] + MNXM729132 [cytosol_12]
   Genes: HLV32_RS00455 or HLV32_RS00755

7306. MNXR188385_e12
   H+ [extracellular space] + MNXM1103964 [cytosol_12] => Melibiose [extracellular space] + MNXM1 [cytosol_12]
   Genes: HLV32_RS03780

7307. MNXR143249_e12
   2 MNXM739668 [cytosol_12] => Two linked disacharide pentapeptide murein units (uncrosslinked, middle of chain) [extracellular space] + 2 MNXM1 [cytosol_12] + 2 MNXM1137672 [cytosol_12]
   Genes: HLV32_RS01000

7308. MNXR101950_e12
   Ammonium [extracellular space] => MNXM729302 [cytosol_12]
   Genes: HLV32_RS08290

7309. MNXR101950_e12_r
   MNXM729302 [cytosol_12] => Ammonium [extracellular space]
   Genes: HLV32_RS08290

7310. MNXR101972_e12
   NMN [extracellular space] => MNXM355 [cytosol_12]
   Genes: HLV32_RS11325

7311. MNXR102872_e12
   H+ [extracellular space] + Phosphate [extracellular space] => MNXM1 [cytosol_12] + MNXM9 [cytosol_12]
   Genes: HLV32_RS01350

7312. MNXR102849_e12
   Sodium [extracellular space] + Phosphate [extracellular space] => MNXM9 [cytosol_12] + MNXM27 [cytosol_12]
   Genes: HLV32_RS02860 or HLV32_RS07735

7313. MNXR101953_c12
   H+ [extracellular space] + Ammonium [extracellular space] => MNXM1 [cytosol_12] + MNXM729302 [cytosol_12]
   Genes: HLV32_RS08290

7314. MNXR102874_c12
   3 Sodium [extracellular space] + Phosphate [extracellular space] => MNXM9 [cytosol_12] + 3 MNXM27 [cytosol_12]
   Genes: HLV32_RS02860

7315. MNXR102090_c12
   O2 [extracellular space] => MNXM735438 [cytosol_12]

7316. MNXR97980_c12
   MNXM1108092 [cytosol_12] => Ethanol [extracellular space]

7317. Ethanol reversible transport via diffusion (periplasm)
   Ethanol [extracellular space] => Ethanol [c 13]
   Genes: HLV40_RS11235

7318. Ethanol reversible transport via diffusion (periplasm)
   Ethanol [c 13] => Ethanol [extracellular space]
   Genes: none (spontaneous)

7319. MNXR97980_e1
   Ethanol [extracellular space] => MNXM1108092 [cytosol_1]
   Genes: HLX43_04370

7320. MNXR97980_e1_r
   MNXM1108092 [cytosol_1] => Ethanol [extracellular space]
   Genes: none (spontaneous)

7321. MNXR97980_e10
   Ethanol [extracellular space] => MNXM1108092 [cytosol_10]
   Genes: none (spontaneous)

7322. MNXR97980_e10_r
   MNXM1108092 [cytosol_10] => Ethanol [extracellular space]
   Genes: none (spontaneous)

7323. MNXR97980_c7_r
   Ethanol [extracellular space] => MNXM1108092 [cytosol_7]

7324. MNXR97980_c7
   MNXM1108092 [cytosol_7] => Ethanol [extracellular space]

7325. MNXR97980_e2
   Ethanol [extracellular space] => MNXM1108092 [cytosol_2]
   Genes: none (spontaneous)

7326. MNXR97980_e2_r
   MNXM1108092 [cytosol_2] => Ethanol [extracellular space]
   Genes: none (spontaneous)

7327. MNXR97980_e9
   Ethanol [extracellular space] => MNXM1108092 [cytosol_9]
   Genes: HLX52_02420

7328. MNXR97980_e9_r
   MNXM1108092 [cytosol_9] => Ethanol [extracellular space]
   Genes: none (spontaneous)

7329. MNXR97980_e6
   Ethanol [extracellular space] => MNXM1108092 [cytosol_6]
   Genes: none (spontaneous)

7330. MNXR97980_e6_r
   MNXM1108092 [cytosol_6] => Ethanol [extracellular space]
   Genes: none (spontaneous)

7331. MNXR97980_e5
   Ethanol [extracellular space] => MNXM1108092 [cytosol_5]
   Genes: none (spontaneous)

7332. MNXR97980_e5_r
   MNXM1108092 [cytosol_5] => Ethanol [extracellular space]
   Genes: none (spontaneous)

7333. MNXR97980_e8
   Ethanol [extracellular space] => MNXM1108092 [cytosol_8]
   Genes: none (spontaneous)

7334. MNXR97980_e8_r
   MNXM1108092 [cytosol_8] => Ethanol [extracellular space]
   Genes: none (spontaneous)

7335. MNXR97980_e14
   Ethanol [extracellular space] => MNXM1108092 [cytosol_14]
   Genes: none (spontaneous)

7336. MNXR97980_e14_r
   MNXM1108092 [cytosol_14] => Ethanol [extracellular space]
   Genes: none (spontaneous)

7337. MNXR97980_e4
   Ethanol [extracellular space] => MNXM1108092 [cytosol_4]
   Genes: none (spontaneous)

7338. MNXR97980_e4_r
   MNXM1108092 [cytosol_4] => Ethanol [extracellular space]
   Genes: none (spontaneous)

7339. MNXR97980_c11_r
   Ethanol [extracellular space] => MNXM1108092 [cytosol_11]

7340. MNXR97980_c11
   MNXM1108092 [cytosol_11] => Ethanol [extracellular space]

7341. MNXR97980_e3
   Ethanol [extracellular space] => MNXM1108092 [cytosol_3]
   Genes: none (spontaneous)

7342. MNXR97980_e3_r
   MNXM1108092 [cytosol_3] => Ethanol [extracellular space]
   Genes: none (spontaneous)

7343. export_MNXM1108092_3
   MNXM1108092 [cytosol_3] => Ethanol [extracellular space]

7344. export_MNXM1108092_14
   MNXM1108092 [cytosol_14] => Ethanol [extracellular space]

7345. export_MNXM1108092_5
   MNXM1108092 [cytosol_5] => Ethanol [extracellular space]

7346. export_MNXM1108092_6
   MNXM1108092 [cytosol_6] => Ethanol [extracellular space]

7347. export_MNXM1108092_9
   MNXM1108092 [cytosol_9] => Ethanol [extracellular space]

7348. export_MNXM1108092_2
   MNXM1108092 [cytosol_2] => Ethanol [extracellular space]

7349. export_MNXM1108092_10
   MNXM1108092 [cytosol_10] => Ethanol [extracellular space]

7350. MNXR98641_e12_r
   H2O [cytosol_12] => H2O [extracellular space]
   Genes: none (spontaneous)

7351. MNXR98640_c12_r
   Hydrogen peroxide [extracellular space] => MNXM732620 [cytosol_12]

7352. MNXR98640_c12
   MNXM732620 [cytosol_12] => Hydrogen peroxide [extracellular space]

7353. export_MNXM1108092_12
   MNXM1108092 [cytosol_12] => Ethanol [extracellular space]

7354. export_MNXM172_12
   MNXM172 [cytosol_12] => MNXM172 [extracellular space]

7355. export_MNXM315_12
   MNXM315 [cytosol_12] => MNXM315 [extracellular space]

7356. export_MNXM962_12
   MNXM962 [cytosol_12] => MNXM962 [extracellular space]

7357. MNXR94676_e14
   1,2-Diacyl-sn-glycerol (ditetradecanoyl, n-C14:0) [extracellular space] => MNXM2902 [cytosol_14]

7358. MNXR94678_e14
   1,2-Diacyl-sn-glycerol (dihexadecanoyl, n-C16:0) [extracellular space] => MNXM3132 [cytosol_14]

7359. MNXR94680_e14
   1,2-Diacyl-sn-glycerol (dioctadecanoyl, n-C18:0) [extracellular space] => MNXM4217 [cytosol_14]

7360. MNXR94681_e14
   1,2-Diacyl-sn-glycerol (dioctadec-11-enoyl, n-C18:1) [extracellular space] => MNXM3775 [cytosol_14]

7361. MNXR94751_e14
   2-Acyl-sn-glycero-3-phosphoethanolamine (n-C14:0) [extracellular space] => MNXM34809 [cytosol_14]

7362. MNXR94753_e14
   2-Acyl-sn-glycero-3-phosphoethanolamine (n-C16:0) [extracellular space] => MNXM34810 [cytosol_14]
   Genes: HLV39_RS02495

7363. MNXR94754_e14
   2-Acyl-sn-glycero-3-phosphoethanolamine (n-C16:1) [extracellular space] => MNXM3448 [cytosol_14]
   Genes: HLV39_RS02495

7364. MNXR94755_e14
   2-Acyl-sn-glycero-3-phosphoethanolamine (n-C18:0) [extracellular space] => MNXM34811 [cytosol_14]
   Genes: HLV39_RS02495

7365. MNXR94756_e14
   2-Acyl-sn-glycero-3-phosphoethanolamine (n-C18:1) [extracellular space] => MNXM3449 [cytosol_14]
   Genes: HLV39_RS02495

7366. MNXR94767_e14
   2-Acyl-sn-glycero-3-phosphoglycerol (n-C16:0) [extracellular space] => MNXM34740 [cytosol_14]
   Genes: HLV39_RS02495

7367. MNXR94768_e14
   2-Acyl-sn-glycero-3-phosphoglycerol (n-C16:1) [extracellular space] => MNXM3453 [cytosol_14]
   Genes: HLV39_RS02495

7368. MNXR94769_e14
   2-Acyl-sn-glycero-3-phosphoglycerol (n-C18:0) [extracellular space] => MNXM729358 [cytosol_14]
   Genes: HLV39_RS02495

7369. MNXR94770_e14
   2-Acyl-sn-glycero-3-phosphoglycerol (n-C18:1) [extracellular space] => MNXM3455 [cytosol_14]
   Genes: HLV39_RS02495

7370. MNXR124001_e14
   H+ [extracellular space] + MNXM164 [cytosol_14] => 4-Hydroxybenzoate [extracellular space] + MNXM1 [cytosol_14]
   Genes: HLV39_RS06660 and HLV39_RS06665

7371. MNXR154179_e14
   H+ [extracellular space] + MNXM1092497 [extracellular space] => MNXM1 [cytosol_14] + MNXM1092497 [cytosol_14]
   Genes: HLV39_RS10630

7372. MNXR95446_e14
   H+ [extracellular space] + Adenine [extracellular space] => MNXM1 [cytosol_14] + MNXM168 [cytosol_14]
   Genes: HLV39_RS07010

7373. MNXR95496_e14
   MNXM4428 [extracellular space] => MNXM4428 [cytosol_14]

7374. MNXR95545_e14
   H+ [extracellular space] + N-Acetyl-D-glucosamine(anhydrous)N-Acetylmuramyl-tripeptide [extracellular space] => MNXM1 [cytosol_14] + MNXM63489 [cytosol_14]
   Genes: HLV39_RS09655

7375. MNXR152903_e14
   H+ [extracellular space] + N-Acetyl-D-glucosamine(anhydrous)N-Acetylmuramyl-tetrapeptide [extracellular space] => MNXM1 [cytosol_14] + MNXM739017 [cytosol_14]
   Genes: HLV39_RS09655

7376. MNXR95555_e14
   H+ [extracellular space] + N-Acetyl-D-glucosamine(anhydrous)N-Acetylmuramic acid [extracellular space] => MNXM1 [cytosol_14] + MNXM3060 [cytosol_14]
   Genes: HLV39_RS09655

7377. MNXR155193_e14
   H2O [cytosol_14] + 4 MNXM1104702 [cytosol_14] => MNXM147063 [extracellular space] + 4 MNXM1 [cytosol_14] + 4 MNXM1102128 [cytosol_14]

7378. MNXR96710_e14
   H+ [extracellular space] + Chorismate [extracellular space] => MNXM1 [cytosol_14] + MNXM337 [cytosol_14]

7379. MNXR155310_e14
   H+ [extracellular space] + MNXM8372 [cytosol_14] => Carboxymycobactin T (R=8 carbon, final carbon is carboxyl group) [extracellular space] + MNXM1 [cytosol_14]

7380. MNXR96810_e14
   CO2 [extracellular space] => MNXM13 [cytosol_14]
   Genes: none (spontaneous)

7381. MNXR96929_e14
   H+ [extracellular space] + Cytosine [extracellular space] => MNXM1 [cytosol_14] + MNXM761 [cytosol_14]
   Genes: HLV39_RS11875

7382. MNXR142736_e14
   MNXM736134 [cytosol_14] => 5'-deoxyribose [extracellular space]

7383. MNXR142737_e14
   MNXM737603 [cytosol_14] => 5-Methylthio-5-deoxy-D-ribulose 1-phosphate [extracellular space]

7384. MNXR151367_e14
   H+ [extracellular space] + MNXM883 [cytosol_14] => Enterochelin [extracellular space] + MNXM1 [cytosol_14]

7385. MNXR188127_e14
   H+ [extracellular space] + D-Glucuronate [extracellular space] => MNXM1 [cytosol_14] + MNXM1105765 [cytosol_14]
   Genes: HLV39_RS10040

7386. MNXR98641_e14
   H2O [extracellular space] => H2O [cytosol_14]
   Genes: none (spontaneous)

7387. MNXR158999_e14
   H+ [extracellular space] + MNXM383 [cytosol_14] => Indole 3 acetate [extracellular space] + MNXM1 [cytosol_14]
   Genes: HLV39_RS08740

7388. MNXR143249_e14
   2 MNXM739668 [cytosol_14] => Two linked disacharide pentapeptide murein units (uncrosslinked, middle of chain) [extracellular space] + 2 MNXM1 [cytosol_14] + 2 MNXM1137672 [cytosol_14]
   Genes: HLV39_RS14165 or (HLV39_RS13005 and HLV39_RS14165) or (HLV39_RS13190 and HLV39_RS14165) or (HLV39_RS06720 and HLV39_RS13005 and HLV39_RS14165) or (HLV39_RS06720 and HLV39_RS13190 and HLV39_RS14165) or (HLV39_RS13005 and HLV39_RS14165 and HLV39_RS14310) or (HLV39_RS13005 and HLV39_RS14165 and HLV39_RS15580)

7389. MNXR101950_e14
   Ammonium [extracellular space] => MNXM729302 [cytosol_14]
   Genes: none (spontaneous)

7390. MNXR102142_e14
   H+ [extracellular space] + Octadecanoate (n-C18:0) [extracellular space] => MNXM1 [cytosol_14] + MNXM236 [cytosol_14]
   Genes: HLV39_RS02925

7391. MNXR102846_e14
   MNXM2555 [extracellular space] => MNXM2555 [cytosol_14]

7392. MNXR102872_e14
   H+ [extracellular space] + Phosphate [extracellular space] => MNXM1 [cytosol_14] + MNXM9 [cytosol_14]
   Genes: HLV39_RS01150

7393. MNXR102874_e14
   3 Sodium [extracellular space] + Phosphate [extracellular space] => MNXM9 [cytosol_14] + 3 MNXM27 [cytosol_14]
   Genes: HLV39_RS07390

7394. MNXR103388_e14
   P-methyltoluene [extracellular space] => MNXM3685 [cytosol_14]

7395. MNXR157160_e14
   2 4 6 Trinitrotoluene [extracellular space] => MNXM1094296 [cytosol_14]

7396. MNXR146674_e14
   MNXM733031 [extracellular space] => MNXM733031 [cytosol_14]

7397. MNXR102849_e14
   Sodium [extracellular space] + Phosphate [extracellular space] => MNXM9 [cytosol_14] + MNXM27 [cytosol_14]
   Genes: HLV39_RS01300

7398. MNXR137050_c14
   H+ [extracellular space] + MNXM1105684 [cytosol_14] => D-Glucosamine [extracellular space] + MNXM1 [cytosol_14]
   Genes: HLV39_RS06285

7399. MNXR102090_c14
   O2 [extracellular space] => MNXM735438 [cytosol_14]

7400. MNXR98641_e14_r
   H2O [cytosol_14] => H2O [extracellular space]
   Genes: none (spontaneous)

7401. MNXR98640_c14_r
   Hydrogen peroxide [extracellular space] => MNXM732620 [cytosol_14]

7402. MNXR98640_c14
   MNXM732620 [cytosol_14] => Hydrogen peroxide [extracellular space]

7403. export_MNXM732620_14
   MNXM732620 [cytosol_14] => Hydrogen peroxide [extracellular space]

7404. export_MNXM4998_14
   MNXM4998 [cytosol_14] => MNXM4998 [extracellular space]

7405. export_MNXM562_14
   MNXM562 [cytosol_14] => MNXM562 [extracellular space]

7406. export_MNXM962_14
   MNXM962 [cytosol_14] => MNXM962 [extracellular space]

7407. MNXR94675_e4
   MNXM4939 [extracellular space] => MNXM4939 [cytosol_4]

7408. MNXR94676_e4
   1,2-Diacyl-sn-glycerol (ditetradecanoyl, n-C14:0) [extracellular space] => MNXM2902 [cytosol_4]

7409. MNXR94677_e4
   MNXM4940 [extracellular space] => MNXM4940 [cytosol_4]

7410. MNXR94678_e4
   1,2-Diacyl-sn-glycerol (dihexadecanoyl, n-C16:0) [extracellular space] => MNXM3132 [cytosol_4]

7411. MNXR94679_e4
   MNXM3774 [extracellular space] => MNXM3774 [cytosol_4]

7412. MNXR94680_e4
   1,2-Diacyl-sn-glycerol (dioctadecanoyl, n-C18:0) [extracellular space] => MNXM4217 [cytosol_4]

7413. MNXR94681_e4
   1,2-Diacyl-sn-glycerol (dioctadec-11-enoyl, n-C18:1) [extracellular space] => MNXM3775 [cytosol_4]

7414. MNXR94750_e4
   MNXM34808 [extracellular space] => MNXM34808 [cytosol_4]

7415. MNXR94752_e4
   MNXM3447 [extracellular space] => MNXM3447 [cytosol_4]

7416. MNXR94754_e4
   2-Acyl-sn-glycero-3-phosphoethanolamine (n-C16:1) [extracellular space] => MNXM3448 [cytosol_4]

7417. MNXR154001_e4
   H+ [extracellular space] + MNXM1091950 [extracellular space] => MNXM1 [cytosol_4] + MNXM1091950 [cytosol_4]
   Genes: HLX46_RS05135

7418. MNXR154179_e4
   H+ [extracellular space] + MNXM1092497 [extracellular space] => MNXM1 [cytosol_4] + MNXM1092497 [cytosol_4]
   Genes: HLX46_RS05135

7419. MNXR95446_e4
   H+ [extracellular space] + Adenine [extracellular space] => MNXM1 [cytosol_4] + MNXM168 [cytosol_4]
   Genes: HLX46_RS04750

7420. MNXR95937_e4
   H+ [extracellular space] + MNXM734859 [cytosol_4] => L-Arabinose [extracellular space] + MNXM1 [cytosol_4]
   Genes: HLX46_RS07350

7421. MNXR96212_e4
   H+ [extracellular space] + MNXM144 [extracellular space] => MNXM1 [cytosol_4] + MNXM144 [cytosol_4]
   Genes: HLX46_RS00650 or HLX46_RS10075

7422. MNXR155310_e4
   H+ [extracellular space] + MNXM8372 [cytosol_4] => Carboxymycobactin T (R=8 carbon, final carbon is carboxyl group) [extracellular space] + MNXM1 [cytosol_4]

7423. MNXR96810_e4
   CO2 [extracellular space] => MNXM13 [cytosol_4]
   Genes: none (spontaneous)

7424. MNXR155349_e4
   H+ [extracellular space] + Creatine cytosol [extracellular space] => MNXM1 [cytosol_4] + MNXM728947 [cytosol_4]
   Genes: HLX46_RS10190

7425. MNXR155350_e4
   MNXM1092731 [cytosol_4] => MNXM1092731 [extracellular space]

7426. MNXR142736_e4
   MNXM736134 [cytosol_4] => 5'-deoxyribose [extracellular space]

7427. MNXR97798_e4
   H+ [extracellular space] + D-Serine [extracellular space] => MNXM1 [cytosol_4] + MNXM694 [cytosol_4]
   Genes: HLX46_RS10075

7428. MNXR188127_e4
   H+ [extracellular space] + D-Glucuronate [extracellular space] => MNXM1 [cytosol_4] + MNXM1105765 [cytosol_4]
   Genes: HLX46_RS00495

7429. MNXR98641_e4
   H2O [extracellular space] => H2O [cytosol_4]
   Genes: none (spontaneous)

7430. MNXR191962_e4
   H+ [extracellular space] + Hypoxanthine [extracellular space] => MNXM1 [cytosol_4] + MNXM732487 [cytosol_4]
   Genes: HLX46_RS04750

7431. MNXR100787_e4
   H+ [extracellular space] + Isocitrate [extracellular space] => MNXM1 [cytosol_4] + MNXM89661 [cytosol_4]
   Genes: HLX46_RS04645

7432. MNXR158999_e4
   H+ [extracellular space] + MNXM383 [cytosol_4] => Indole 3 acetate [extracellular space] + MNXM1 [cytosol_4]
   Genes: HLX46_RS07550

7433. MNXR101091_e4
   H+ [extracellular space] + MNXM729132 [extracellular space] => MNXM1 [cytosol_4] + MNXM729132 [cytosol_4]
   Genes: HLX46_RS13250

7434. MNXR188385_e4
   H+ [extracellular space] + MNXM1103964 [cytosol_4] => Melibiose [extracellular space] + MNXM1 [cytosol_4]
   Genes: HLX46_RS07350

7435. MNXR145646_e4
   H+ [extracellular space] + MNXM726752 [extracellular space] => MNXM1 [cytosol_4] + MNXM726752 [cytosol_4]
   Genes: HLX46_RS12845

7436. MNXR143249_e4
   2 MNXM739668 [cytosol_4] => Two linked disacharide pentapeptide murein units (uncrosslinked, middle of chain) [extracellular space] + 2 MNXM1 [cytosol_4] + 2 MNXM1137672 [cytosol_4]
   Genes: HLX46_RS01370 or HLX46_RS02995 or HLX46_RS12440 or (HLX46_RS02995 and HLX46_RS03170) or (HLX46_RS02995 and HLX46_RS12440) or (HLX46_RS02995 and HLX46_RS03170 and HLX46_RS12440)

7437. MNXR101804_e4
   Sodium [extracellular space] => MNXM27 [cytosol_4]
   Genes: HLX46_RS06455

7438. MNXR101950_e4
   Ammonium [extracellular space] => MNXM729302 [cytosol_4]
   Genes: HLX46_RS10500

7439. MNXR101950_e4_r
   MNXM729302 [cytosol_4] => Ammonium [extracellular space]
   Genes: HLX46_RS10500

7440. MNXR102872_e4
   H+ [extracellular space] + Phosphate [extracellular space] => MNXM1 [cytosol_4] + MNXM9 [cytosol_4]

7441. MNXR104393_e4
   H+ [extracellular space] + MNXM602 [extracellular space] => MNXM1 [cytosol_4] + MNXM602 [cytosol_4]
   Genes: HLX46_RS13800

7442. MNXR104780_e4
   Tetrathionate [extracellular space] + MNXM558 [cytosol_4] => 2 H+ [extracellular space] + 2 Thiosulfate [extracellular space] + MNXM2178 [cytosol_4]

7443. MNXR157160_e4
   2 4 6 Trinitrotoluene [extracellular space] => MNXM1094296 [cytosol_4]

7444. MNXR101953_c4
   H+ [extracellular space] + Ammonium [extracellular space] => MNXM1 [cytosol_4] + MNXM729302 [cytosol_4]
   Genes: HLX46_RS10500

7445. MNXR137050_c4
   H+ [extracellular space] + MNXM1105684 [cytosol_4] => D-Glucosamine [extracellular space] + MNXM1 [cytosol_4]
   Genes: HLX46_RS06960

7446. MNXR102090_c4
   O2 [extracellular space] => MNXM735438 [cytosol_4]

7447. MNXR98641_e4_r
   H2O [cytosol_4] => H2O [extracellular space]
   Genes: none (spontaneous)

7448. MNXR98640_c4_r
   Hydrogen peroxide [extracellular space] => MNXM732620 [cytosol_4]

7449. MNXR98640_c4
   MNXM732620 [cytosol_4] => Hydrogen peroxide [extracellular space]

7450. export_MNXM6396_4
   MNXM6396 [cytosol_4] => 1-Propanol [extracellular space]

7451. Propanol transport in via proton symport (periplasm)
   H+ [extracellular space] + 1-Propanol [extracellular space] => H+ [c 13] + 1-Propanol [c 13]
   Genes: HLV40_RS03635 or HLV40_RS07905 or HLV40_RS08680 or HLV40_RS14350

7452. MNXR103124_e1
   H+ [extracellular space] + 1-Propanol [extracellular space] => MNXM1 [cytosol_1] + MNXM6396 [cytosol_1]
   Genes: HLX43_02815 or HLX43_15565

7453. MNXR103124_e10
   H+ [extracellular space] + 1-Propanol [extracellular space] => MNXM1 [cytosol_10] + MNXM6396 [cytosol_10]

7454. MNXR103124_e7
   H+ [extracellular space] + 1-Propanol [extracellular space] => MNXM1 [cytosol_7] + MNXM6396 [cytosol_7]

7455. MNXR103124_e9
   H+ [extracellular space] + 1-Propanol [extracellular space] => MNXM1 [cytosol_9] + MNXM6396 [cytosol_9]
   Genes: HLX52_07070

7456. MNXR103124_e8
   H+ [extracellular space] + 1-Propanol [extracellular space] => MNXM1 [cytosol_8] + MNXM6396 [cytosol_8]

7457. MNXR103124_e3
   H+ [extracellular space] + 1-Propanol [extracellular space] => MNXM1 [cytosol_3] + MNXM6396 [cytosol_3]

7458. export_MNXM962_4
   MNXM962 [cytosol_4] => MNXM962 [extracellular space]

7459. MNXR94675_e11
   MNXM4939 [extracellular space] => MNXM4939 [cytosol_11]

7460. MNXR94676_e11
   1,2-Diacyl-sn-glycerol (ditetradecanoyl, n-C14:0) [extracellular space] => MNXM2902 [cytosol_11]

7461. MNXR94677_e11
   MNXM4940 [extracellular space] => MNXM4940 [cytosol_11]

7462. MNXR94678_e11
   1,2-Diacyl-sn-glycerol (dihexadecanoyl, n-C16:0) [extracellular space] => MNXM3132 [cytosol_11]

7463. MNXR94679_e11
   MNXM3774 [extracellular space] => MNXM3774 [cytosol_11]

7464. MNXR94680_e11
   1,2-Diacyl-sn-glycerol (dioctadecanoyl, n-C18:0) [extracellular space] => MNXM4217 [cytosol_11]

7465. MNXR94681_e11
   1,2-Diacyl-sn-glycerol (dioctadec-11-enoyl, n-C18:1) [extracellular space] => MNXM3775 [cytosol_11]

7466. MNXR153845_e11
   H+ [extracellular space] + 2,5-diketo-D-gluconate [extracellular space] => MNXM1 [cytosol_11] + MNXM936 [cytosol_11]

7467. MNXR94750_e11
   MNXM34808 [extracellular space] => MNXM34808 [cytosol_11]

7468. MNXR94752_e11
   MNXM3447 [extracellular space] => MNXM3447 [cytosol_11]

7469. MNXR94754_e11
   2-Acyl-sn-glycero-3-phosphoethanolamine (n-C16:1) [extracellular space] => MNXM3448 [cytosol_11]

7470. MNXR94764_e11
   MNXM3450 [extracellular space] => MNXM3450 [cytosol_11]

7471. MNXR94765_e11
   MNXM34739 [extracellular space] => MNXM34739 [cytosol_11]

7472. MNXR94766_e11
   MNXM3452 [extracellular space] => MNXM3452 [cytosol_11]

7473. MNXR94767_e11
   2-Acyl-sn-glycero-3-phosphoglycerol (n-C16:0) [extracellular space] => MNXM34740 [cytosol_11]

7474. MNXR94768_e11
   2-Acyl-sn-glycero-3-phosphoglycerol (n-C16:1) [extracellular space] => MNXM3453 [cytosol_11]

7475. MNXR94769_e11
   2-Acyl-sn-glycero-3-phosphoglycerol (n-C18:0) [extracellular space] => MNXM729358 [cytosol_11]

7476. MNXR94770_e11
   2-Acyl-sn-glycero-3-phosphoglycerol (n-C18:1) [extracellular space] => MNXM3455 [cytosol_11]

7477. MNXR154179_e11
   H+ [extracellular space] + MNXM1092497 [extracellular space] => MNXM1 [cytosol_11] + MNXM1092497 [cytosol_11]
   Genes: HRD57_01080 or HRD57_10615

7478. MNXR190113_e11
   H+ [extracellular space] + MNXM1106047 [extracellular space] => MNXM1 [cytosol_11] + MNXM1106047 [cytosol_11]
   Genes: HRD57_08485

7479. MNXR95496_e11
   MNXM4428 [extracellular space] => MNXM4428 [cytosol_11]

7480. MNXR152903_e11
   H+ [extracellular space] + N-Acetyl-D-glucosamine(anhydrous)N-Acetylmuramyl-tetrapeptide [extracellular space] => MNXM1 [cytosol_11] + MNXM739017 [cytosol_11]

7481. MNXR96071_e11
   Sodium [extracellular space] + MNXM739275 [cytosol_11] => Arsenite [extracellular space] + MNXM27 [cytosol_11]
   Genes: HRD57_12455

7482. MNXR96810_e11
   CO2 [extracellular space] => MNXM13 [cytosol_11]
   Genes: none (spontaneous)

7483. MNXR96929_e11
   H+ [extracellular space] + Cytosine [extracellular space] => MNXM1 [cytosol_11] + MNXM761 [cytosol_11]
   Genes: HRD57_09515

7484. MNXR97209_e11
   H+ [extracellular space] + Deoxycytidine [extracellular space] => MNXM1 [cytosol_11] + MNXM704 [cytosol_11]

7485. MNXR97210_e11
   H+ [extracellular space] + Dodecanoate (n-C12:0) [extracellular space] => MNXM1 [cytosol_11] + MNXM402 [cytosol_11]

7486. MNXR153320_e11
   H+ [extracellular space] + MNXM737241 [extracellular space] => MNXM1 [cytosol_11] + MNXM737241 [cytosol_11]

7487. MNXR155818_e11
   MNXM1108056 [cytosol_11] => MNXM1108056 [extracellular space]

7488. MNXR142736_e11
   MNXM736134 [cytosol_11] => 5'-deoxyribose [extracellular space]

7489. MNXR153730_e11
   H+ [extracellular space] + D-Galactonate [extracellular space] => MNXM1 [cytosol_11] + MNXM1734 [cytosol_11]
   Genes: HRD57_09270

7490. MNXR178648_e11
   H+ [extracellular space] + Beta D-Galactose [extracellular space] => MNXM1 [cytosol_11] + MNXM112 [cytosol_11]
   Genes: HRD57_08485

7491. MNXR157750_e11
   H+ [extracellular space] + Alpha D-glucose [extracellular space] => MNXM1 [cytosol_11] + MNXM1105027 [cytosol_11]
   Genes: HRD57_08485

7492. MNXR188127_e11
   H+ [extracellular space] + D-Glucuronate [extracellular space] => MNXM1 [cytosol_11] + MNXM1105765 [cytosol_11]
   Genes: HRD57_09225

7493. MNXR98641_e11
   H2O [extracellular space] => H2O [cytosol_11]
   Genes: none (spontaneous)

7494. MNXR191962_e11
   H+ [extracellular space] + Hypoxanthine [extracellular space] => MNXM1 [cytosol_11] + MNXM732487 [cytosol_11]
   Genes: HRD57_03195

7495. MNXR101091_e11
   H+ [extracellular space] + MNXM729132 [extracellular space] => MNXM1 [cytosol_11] + MNXM729132 [cytosol_11]
   Genes: HRD57_02630 or HRD57_08185

7496. MNXR143249_e11
   2 MNXM739668 [cytosol_11] => Two linked disacharide pentapeptide murein units (uncrosslinked, middle of chain) [extracellular space] + 2 MNXM1 [cytosol_11] + 2 MNXM1137672 [cytosol_11]
   Genes: HRD57_11520

7497. MNXR101950_e11
   Ammonium [extracellular space] => MNXM729302 [cytosol_11]
   Genes: none (spontaneous)

7498. MNXR101950_e11_r
   MNXM729302 [cytosol_11] => Ammonium [extracellular space]
   Genes: none (spontaneous)

7499. MNXR101972_e11
   NMN [extracellular space] => MNXM355 [cytosol_11]
   Genes: HRD57_09315

7500. MNXR102142_e11
   H+ [extracellular space] + Octadecanoate (n-C18:0) [extracellular space] => MNXM1 [cytosol_11] + MNXM236 [cytosol_11]

7501. MNXR102872_e11
   H+ [extracellular space] + Phosphate [extracellular space] => MNXM1 [cytosol_11] + MNXM9 [cytosol_11]
   Genes: HRD57_06035

7502. MNXR104780_e11
   Tetrathionate [extracellular space] + MNXM558 [cytosol_11] => 2 H+ [extracellular space] + 2 Thiosulfate [extracellular space] + MNXM2178 [cytosol_11]

7503. MNXR146674_e11
   MNXM733031 [extracellular space] => MNXM733031 [cytosol_11]

7504. MNXR102849_e11
   Sodium [extracellular space] + Phosphate [extracellular space] => MNXM9 [cytosol_11] + MNXM27 [cytosol_11]
   Genes: HRD57_07615 or HRD57_05590

7505. MNXR137050_c11
   H+ [extracellular space] + MNXM1105684 [cytosol_11] => D-Glucosamine [extracellular space] + MNXM1 [cytosol_11]
   Genes: HRD57_10035

7506. MNXR102090_c11
   O2 [extracellular space] => MNXM735438 [cytosol_11]

7507. MNXR98641_e11_r
   H2O [cytosol_11] => H2O [extracellular space]
   Genes: none (spontaneous)

7508. MNXR98640_c11_r
   Hydrogen peroxide [extracellular space] => MNXM732620 [cytosol_11]

7509. MNXR98640_c11
   MNXM732620 [cytosol_11] => Hydrogen peroxide [extracellular space]

7510. export_MNXM1410_11
   MNXM1410 [cytosol_11] => MNXM1410 [extracellular space]

7511. export_MNXM26_11
   MNXM26 [cytosol_11] => Acetate [extracellular space]

7512. export_MNXM315_11
   MNXM315 [cytosol_11] => MNXM315 [extracellular space]

7513. export_MNXM371_11
   MNXM371 [cytosol_11] => MNXM371 [extracellular space]

7514. export_MNXM962_11
   MNXM962 [cytosol_11] => MNXM962 [extracellular space]

7515. MNXR94675_e3
   MNXM4939 [extracellular space] => MNXM4939 [cytosol_3]

7516. MNXR94676_e3
   1,2-Diacyl-sn-glycerol (ditetradecanoyl, n-C14:0) [extracellular space] => MNXM2902 [cytosol_3]

7517. MNXR94677_e3
   MNXM4940 [extracellular space] => MNXM4940 [cytosol_3]

7518. MNXR94678_e3
   1,2-Diacyl-sn-glycerol (dihexadecanoyl, n-C16:0) [extracellular space] => MNXM3132 [cytosol_3]

7519. MNXR94679_e3
   MNXM3774 [extracellular space] => MNXM3774 [cytosol_3]

7520. MNXR94680_e3
   1,2-Diacyl-sn-glycerol (dioctadecanoyl, n-C18:0) [extracellular space] => MNXM4217 [cytosol_3]

7521. MNXR94681_e3
   1,2-Diacyl-sn-glycerol (dioctadec-11-enoyl, n-C18:1) [extracellular space] => MNXM3775 [cytosol_3]

7522. MNXR153845_e3
   H+ [extracellular space] + 2,5-diketo-D-gluconate [extracellular space] => MNXM1 [cytosol_3] + MNXM936 [cytosol_3]

7523. MNXR94750_e3
   MNXM34808 [extracellular space] => MNXM34808 [cytosol_3]

7524. MNXR94752_e3
   MNXM3447 [extracellular space] => MNXM3447 [cytosol_3]

7525. MNXR94754_e3
   2-Acyl-sn-glycero-3-phosphoethanolamine (n-C16:1) [extracellular space] => MNXM3448 [cytosol_3]

7526. MNXR94764_e3
   MNXM3450 [extracellular space] => MNXM3450 [cytosol_3]

7527. MNXR94765_e3
   MNXM34739 [extracellular space] => MNXM34739 [cytosol_3]

7528. MNXR94766_e3
   MNXM3452 [extracellular space] => MNXM3452 [cytosol_3]

7529. MNXR94767_e3
   2-Acyl-sn-glycero-3-phosphoglycerol (n-C16:0) [extracellular space] => MNXM34740 [cytosol_3]

7530. MNXR94768_e3
   2-Acyl-sn-glycero-3-phosphoglycerol (n-C16:1) [extracellular space] => MNXM3453 [cytosol_3]

7531. MNXR94769_e3
   2-Acyl-sn-glycero-3-phosphoglycerol (n-C18:0) [extracellular space] => MNXM729358 [cytosol_3]

7532. MNXR94770_e3
   2-Acyl-sn-glycero-3-phosphoglycerol (n-C18:1) [extracellular space] => MNXM3455 [cytosol_3]

7533. MNXR190432_e3
   H+ [extracellular space] + MNXM1102173 [extracellular space] => MNXM1 [cytosol_3] + MNXM1102173 [cytosol_3]

7534. MNXR94860_e3
   H+ [extracellular space] + MNXM2182 [extracellular space] => MNXM1 [cytosol_3] + MNXM2182 [cytosol_3]

7535. MNXR190464_e3
   H+ [extracellular space] + MNXM1102189 [extracellular space] => MNXM1 [cytosol_3] + MNXM1102189 [cytosol_3]

7536. MNXR190113_e3
   H+ [extracellular space] + MNXM1106047 [extracellular space] => MNXM1 [cytosol_3] + MNXM1106047 [cytosol_3]
   Genes: HLX45_14125

7537. MNXR154366_e3
   Cis-Aconitate [extracellular space] + Sodium [extracellular space] => MNXM1092518 [cytosol_3] + MNXM27 [cytosol_3]
   Genes: HLX45_15885

7538. MNXR95381_e3
   Cis-Aconitate [extracellular space] => MNXM1092518 [cytosol_3]
   Genes: HLX45_15885

7539. MNXR95496_e3
   MNXM4428 [extracellular space] => MNXM4428 [cytosol_3]

7540. MNXR96212_e3
   H+ [extracellular space] + MNXM144 [extracellular space] => MNXM1 [cytosol_3] + MNXM144 [cytosol_3]
   Genes: HLX45_06190

7541. MNXR155193_e3
   H2O [cytosol_3] + 4 MNXM1104702 [cytosol_3] => MNXM147063 [extracellular space] + 4 MNXM1 [cytosol_3] + 4 MNXM1102128 [cytosol_3]

7542. MNXR96810_e3
   CO2 [extracellular space] => MNXM13 [cytosol_3]
   Genes: none (spontaneous)

7543. MNXR153320_e3
   H+ [extracellular space] + MNXM737241 [extracellular space] => MNXM1 [cytosol_3] + MNXM737241 [cytosol_3]

7544. MNXR142737_e3
   MNXM737603 [cytosol_3] => 5-Methylthio-5-deoxy-D-ribulose 1-phosphate [extracellular space]

7545. MNXR97798_e3
   H+ [extracellular space] + D-Serine [extracellular space] => MNXM1 [cytosol_3] + MNXM694 [cytosol_3]
   Genes: HLX45_06190

7546. MNXR151367_e3
   H+ [extracellular space] + MNXM883 [cytosol_3] => Enterochelin [extracellular space] + MNXM1 [cytosol_3]
   Genes: HLX45_15475

7547. MNXR178648_e3
   H+ [extracellular space] + Beta D-Galactose [extracellular space] => MNXM1 [cytosol_3] + MNXM112 [cytosol_3]
   Genes: HLX45_14125

7548. MNXR157750_e3
   H+ [extracellular space] + Alpha D-glucose [extracellular space] => MNXM1 [cytosol_3] + MNXM1105027 [cytosol_3]
   Genes: HLX45_14125

7549. MNXR188127_e3
   H+ [extracellular space] + D-Glucuronate [extracellular space] => MNXM1 [cytosol_3] + MNXM1105765 [cytosol_3]
   Genes: HLX45_00700 or HLX45_13800

7550. MNXR98641_e3
   H2O [extracellular space] => H2O [cytosol_3]
   Genes: none (spontaneous)

7551. MNXR191962_e3
   H+ [extracellular space] + Hypoxanthine [extracellular space] => MNXM1 [cytosol_3] + MNXM732487 [cytosol_3]
   Genes: HLX45_04775

7552. MNXR158974_e3
   Sodium [extracellular space] + Isocitrate [extracellular space] => MNXM27 [cytosol_3] + MNXM89661 [cytosol_3]
   Genes: HLX45_15885

7553. MNXR100788_e3
   Isocitrate [extracellular space] => MNXM89661 [cytosol_3]
   Genes: HLX45_15885